1896975.0 (lanl/friendlyNets): Nicotinate and nicotinamide metabolism
Organism: Bacteroides sp. CAG:1060_57_27
14 reactions and 10 genes.
The model file names no subsystems; reactions are grouped by the subsystem or pathway that their identifiers have in BiGG, VMH, KEGG or MetaCyc, so a group may be only a fragment of its pathway.

reaction | equation | compartment | EC | gene rule | PMID
Nicotinamide ribonucleotide phosphohydrolase | Nicotinamide ribonucleotide + H2O => N-Ribosylnicotinamide + Phosphate | cytosol | 3.1.3.5 | OKZ01555.1 or OKZ03512.1 or OKZ03553.1 | -
N-Ribosylnicotinamide:orthophosphate ribosyltransferase | Phosphate + N-Ribosylnicotinamide <=> Nicotinamide + H+ + Ribose 1-phosphate | cytosol | 2.4.2.1 | OKZ01390.1 or OKZ02166.1 | -
Nicotinate D-ribonucleoside:orthophosphate ribosyltransferase | Phosphate + Nicotinate D-ribonucleoside <=> H+ + Niacin + Ribose 1-phosphate | cytosol | 2.4.2.1 | OKZ01390.1 or OKZ02166.1 | -
nicotinic acid mononucleotide pyrophosphorylase | Niacin + H2O + ATP + PRPP => ADP + Phosphate + PPi + H+ + Nicotinate ribonucleotide | cytosol | 2.4.2.11, 6.3.4.21 | OKZ01916.1 | -
Nicotinate D-ribonucleotide phosphohydrolase | Nicotinate ribonucleotide + H2O => Nicotinate D-ribonucleoside + Phosphate | cytosol | 3.1.3.5 | OKZ03553.1 or OKZ03485.1 or OKZ01555.1 or OKZ03512.1 | -
nicotinate D-ribonucleoside ribohydrolase | H2O + Nicotinate D-ribonucleoside => H+ + D-Ribose + Niacin | cytosol | - | - | -
Nicotinate D-ribonucleotide:diphosphate phosphoribosyltransferase | PPi + Nicotinate ribonucleotide <=> PRPP + Niacin | cytosol | 2.4.2.11 | OKZ01916.1 | -
Nicotinate-nucleotide:pyrophosphate phosphoribosyltransferase (carboxylating) | H+ + PRPP + Quinolinate => CO2 + PPi + Nicotinate ribonucleotide | cytosol | 2.4.2.19 | - | -
ATP:nicotinamide-nucleotide adenylyltransferase | ATP + Nicotinate ribonucleotide <=> Deamido-NAD + PPi | cytosol | 2.7.7.1, 2.7.7.18 | OKZ02849.1 | -
deamido-NAD+:ammonia ligase (AMP-forming) | ATP + NH3 + Deamido-NAD => NAD + PPi + AMP + 2 H+ | cytosol | 6.3.1.5, 6.3.5.1 | OKZ01379.1 | -
ATP:nicotinamide-nucleotide adenylyltransferase | ATP + Nicotinamide ribonucleotide => NAD + PPi | cytosol | 2.7.7.1, 2.7.7.18 | OKZ02849.1 | -
ATP:NAD+ 2'-phosphotransferase | ATP + NAD => NADP + ADP + H+ | cytosol | 2.7.1.23 | OKZ02912.1 | -
L-aspartate:NAD+ oxidoreductase (deaminating) | NAD + L-Aspartate => NADH + 2 H+ + Iminoaspartate | cytosol | 1.4.1.21 | - | -
glycerone phosphate:iminosuccinate alkyltransferase (cyclizing) | Iminoaspartate + Glycerone-phosphate => 2 H2O + Phosphate + Quinolinate | cytosol | 2.5.1.72 | - | -

Genes: OKZ03553.1, OKZ03485.1, OKZ01555.1, OKZ03512.1, OKZ02849.1, OKZ01390.1, OKZ02166.1, OKZ01916.1, OKZ02912.1, OKZ01379.1